# Peroxisome - Capnocytophaga sp. oral taxon 902
KEGG pathway capo04146
Organism: Capnocytophaga sp. oral taxon 902 (Prokaryotes > Bacteria > Bacteroidota > Capnocytophaga)
The steps and any description are KEGG's general ones. This genome's genes are matched to them by orthology.
Class: Cellular Processes > Transport and catabolism

[Genes]
  HW278_08985: long-chain fatty acid--CoA ligase [K01897; EC 6.2.1.3]
  HW278_09800: long-chain fatty acid--CoA ligase [K01897; EC 6.2.1.3]
  HW278_04465: mevalonate kinase [K00869; EC 2.7.1.36]
  HW278_06365: NADP-dependent isocitrate dehydrogenase [K00031; EC 1.1.1.42]
  HW278_03470: superoxide dismutase [K04564; EC 1.15.1.1]
